# Nucleotide metabolism - Listeria monocytogenes 10403S (serotype 1/2a)
KEGG pathway lmt01232
Organism: Listeria monocytogenes 10403S (serotype 1/2a) (Prokaryotes > Bacteria > Bacilli > Listeria)
Projected from a reference pathway through KEGG orthologs, so not all of it need apply to this organism.
Class: Pathway map

[Deoxyribonucleotide biosynthesis, ADP/GDP/CDP/UDP => dATP/dGTP/dCTP/dUTP (module M00053, complete in this genome)]
1) ADP => dADP. dADP + Thioredoxin disulfide + H2O <=> Thioredoxin + ADP (R02017, EC 1.17.4.1). Catalysed by ribonucleoside-diphosphate reductase alpha chain: LMRG_01677; ribonucleoside-diphosphate reductase beta chain: LMRG_01678.
2) dADP <=> dATP. ATP + dADP <=> ADP + dATP (R01137, EC 2.7.4.6). Catalysed by nucleoside-diphosphate kinase: LMRG_01076.
3) New starting compound: GDP => dGDP. dGDP + Thioredoxin disulfide + H2O <=> GDP + Thioredoxin (R02019, EC 1.17.4.1). Catalysed by ribonucleoside-diphosphate reductase alpha chain: LMRG_01677; ribonucleoside-diphosphate reductase beta chain: LMRG_01678.
4) dGDP <=> dGTP. ATP + dGDP <=> ADP + dGTP (R01857, EC 2.7.4.6). Catalysed by nucleoside-diphosphate kinase: LMRG_01076.
5) New starting compound: CDP => dCDP. dCDP + Thioredoxin disulfide + H2O <=> Thioredoxin + CDP (R02024, EC 1.17.4.1). Catalysed by ribonucleoside-diphosphate reductase alpha chain: LMRG_01677; ribonucleoside-diphosphate reductase beta chain: LMRG_01678.
6) dCDP <=> dCTP. ATP + dCDP <=> ADP + dCTP (R02326, EC 2.7.4.6). Catalysed by nucleoside-diphosphate kinase: LMRG_01076.
7) New starting compound: UDP <=> dUDP. dUDP + Thioredoxin disulfide + H2O <=> Thioredoxin + UDP (R02018, EC 1.17.4.1). Catalysed by ribonucleoside-diphosphate reductase alpha chain: LMRG_01677; ribonucleoside-diphosphate reductase beta chain: LMRG_01678.
8) dUDP <=> dUTP. ATP + dUDP <=> ADP + dUTP (R02331, EC 2.7.4.6). Catalysed by nucleoside-diphosphate kinase: LMRG_01076.

[Pyrimidine deoxyribonucleotide biosynthesis, UDP => dTTP (module M00938, complete in this genome)]
1) UDP <=> dUDP. Reaction R02018 (LMRG_01677, LMRG_01678), as in step 7 of module M00053.
2) dUDP <=> dUTP. Reaction R02331 (LMRG_01076), as in step 8 of module M00053.
3) dUTP => dUMP. dUTP + H2O <=> dUMP + Diphosphate (R02100, EC 3.6.1.23). Catalysed by dUTP diphosphatase: LMRG_02765.
4) dUMP => dTMP. dUMP + 5,10-Methylenetetrahydrofolate <=> Dihydrofolate + dTMP (R02101, EC 2.1.1.45). Catalysed by thymidylate synthase: LMRG_01021.
5) dTMP => dTDP. ATP + dTMP <=> ADP + dTDP (R02094, EC 2.7.4.9). Catalysed by dTMP kinase: LMRG_02240.
6) dTDP <=> dTTP. ATP + dTDP <=> ADP + dTTP (R02093, EC 2.7.4.6). Catalysed by nucleoside-diphosphate kinase: LMRG_01076.

[Guanine ribonucleotide biosynthesis, IMP => GDP,GTP (module M00050, complete in this genome)]
1) IMP => Xanthosine 5'-phosphate. IMP + NAD+ + H2O <=> Xanthosine 5'-phosphate + NADH + H+ (R01130, EC 1.1.1.205). Catalysed by IMP dehydrogenase: LMRG_01938, LMRG_02381.
2) Xanthosine 5'-phosphate => GMP. ATP + Xanthosine 5'-phosphate + Ammonia <=> AMP + Diphosphate + GMP (R01230, EC 6.3.5.2). Catalysed by GMP synthase (glutamine-hydrolysing): LMRG_00558. Alternatively: ATP + Xanthosine 5'-phosphate + L-Glutamine + H2O <=> AMP + Diphosphate + GMP + L-Glutamate (R01231, EC 6.3.5.2). Catalysed by GMP synthase (glutamine-hydrolysing): LMRG_00558.
3) GMP <=> GDP. ATP + GMP <=> ADP + GDP (R00332, EC 2.7.4.8). Catalysed by guanylate kinase: LMRG_00974.
4) GDP <=> GTP. ATP + GDP <=> ADP + GTP (R00330, EC 2.7.4.6). Catalysed by nucleoside-diphosphate kinase: LMRG_01076.

[Pyrimidine ribonucleotide biosynthesis, UMP => UDP/UTP,CDP/CTP (module M00052, complete in this genome)]
1) UMP <=> UDP. ATP + UMP <=> ADP + UDP (R00158, EC 2.7.4.22). Catalysed by uridylate kinase: LMRG_00763.
2) UDP <=> UTP. ATP + UDP <=> ADP + UTP (R00156, EC 2.7.4.6). Catalysed by nucleoside-diphosphate kinase: LMRG_01076.
3) UTP => CTP. ATP + UTP + Ammonia <=> ADP + Orthophosphate + CTP (R00571, EC 6.3.4.2). Catalysed by CTP synthase: LMRG_02710. Alternatively: ATP + UTP + L-Glutamine + H2O <=> ADP + Orthophosphate + CTP + L-Glutamate (R00573, EC 6.3.4.2). Catalysed by CTP synthase: LMRG_02710.
4) CTP <=> CDP. ATP + CDP <=> ADP + CTP (R00570, EC 2.7.4.6). Catalysed by nucleoside-diphosphate kinase: LMRG_01076.

[Adenine ribonucleotide biosynthesis, IMP => ADP,ATP (module M00049, complete in this genome)]
1) IMP => N6-(1,2-Dicarboxyethyl)-AMP. GTP + IMP + L-Aspartate <=> GDP + Orthophosphate + N6-(1,2-Dicarboxyethyl)-AMP (R01135, EC 6.3.4.4). Catalysed by adenylosuccinate synthase: LMRG_02485.
2) N6-(1,2-Dicarboxyethyl)-AMP => AMP. N6-(1,2-Dicarboxyethyl)-AMP <=> Fumarate + AMP (R01083, EC 4.3.2.2). Catalysed by adenylosuccinate lyase: LMRG_02498.
3) AMP <=> ADP. ATP + AMP <=> 2 ADP (R00127, EC 2.7.4.3). Catalysed by adenylate kinase: LMRG_02155.
4) ADP <=> ATP. ATP + NDP <=> ADP + Nucleoside triphosphate (R00331, EC 2.7.4.6). Catalysed by nucleoside-diphosphate kinase: LMRG_01076.

[Guanine ribonucleotide degradation, GMP => Urate (module M00959, partly present)]
1) GMP => Guanosine. GMP + H2O <=> Guanosine + Orthophosphate (R01227, EC 3.1.3.5). Catalysed by 5'-nucleotidase: LMRG_02379.
2) Guanosine <=> Guanine. Guanosine + Orthophosphate <=> Guanine + alpha-D-Ribose 1-phosphate (R02147, EC 2.4.2.1). Catalysed by purine-nucleoside phosphorylase: LMRG_01100; purine-nucleoside phosphorylase: LMRG_01003.
3) Guanine => Xanthine. Reaction R01676. No gene is listed for this step.
4) Xanthine => Urate. Reaction R02103 or R02107. No gene is listed for this step.

[Further reactions]
- IMP => Inosine. IMP + H2O <=> Inosine + Orthophosphate (R01126, EC 3.1.3.5). Catalysed by 5'-nucleotidase: LMRG_02379.
- AMP => Adenosine. AMP + H2O <=> Adenosine + Orthophosphate (R00183, EC 3.1.3.5). Catalysed by 5'-nucleotidase: LMRG_02379.
- Inosine <=> Hypoxanthine. Inosine + Orthophosphate <=> Hypoxanthine + alpha-D-Ribose 1-phosphate (R01863, EC 2.4.2.1). Catalysed by purine-nucleoside phosphorylase: LMRG_01100; purine-nucleoside phosphorylase: LMRG_01003.
- Adenine <=> AMP. AMP + Diphosphate <=> Adenine + 5-Phospho-alpha-D-ribose 1-diphosphate (R00190, EC 2.4.2.7). Catalysed by adenine phosphoribosyltransferase: LMRG_01446.
- Adenine => Hypoxanthine. Adenine + H2O <=> Hypoxanthine + Ammonia (R01244, EC 3.5.4.2). Catalysed by adenine deaminase: LMRG_02529.
- Hypoxanthine => IMP. IMP + Diphosphate <=> Hypoxanthine + 5-Phospho-alpha-D-ribose 1-diphosphate (R01132, EC 2.4.2.8). Catalysed by bifunctional protein TilS/HprT: LMRG_02641.
- dGTP => Deoxyguanosine. dGTP + H2O <=> Deoxyguanosine + Triphosphate (R01856, EC 3.1.5.1). Catalysed by dGTPase: LMRG_02202.
- dGMP => Deoxyguanosine. dGMP + H2O <=> Deoxyguanosine + Orthophosphate (R01968, EC 3.1.3.5). Catalysed by 5'-nucleotidase: LMRG_02379.
- Deoxyguanosine <=> Guanine. Deoxyguanosine + Orthophosphate <=> Guanine + 2-Deoxy-D-ribose 1-phosphate (R01969, EC 2.4.2.1). Catalysed by purine-nucleoside phosphorylase: LMRG_01100; purine-nucleoside phosphorylase: LMRG_01003.
- Guanine => GMP. GMP + Diphosphate <=> Guanine + 5-Phospho-alpha-D-ribose 1-diphosphate (R01229, EC 2.4.2.22, 2.4.2.8). Catalysed by xanthine phosphoribosyltransferase: LMRG_01032; bifunctional protein TilS/HprT: LMRG_02641.
- dGMP <=> dGDP. ATP + dGMP <=> ADP + dGDP (R02090, EC 2.7.4.8). Catalysed by guanylate kinase: LMRG_00974.
- Uracil => UMP. UMP + Diphosphate <=> Uracil + 5-Phospho-alpha-D-ribose 1-diphosphate (R00966, EC 2.4.2.9). Catalysed by uracil phosphoribosyltransferase: LMRG_01709; pyrimidine operon attenuation protein / uracil phosphoribosyltransferase: LMRG_00987.
- UMP => Uridine. UMP + H2O <=> Uridine + Orthophosphate (R00963, EC 3.1.3.5). Catalysed by 5'-nucleotidase: LMRG_02379.
- Uridine => UMP. ATP + Uridine <=> ADP + UMP (R00964, EC 2.7.1.48). Catalysed by uridine kinase: LMRG_01473.
- Uridine => UMP. GTP + Uridine <=> GDP + UMP (R00968, EC 2.7.1.48). Catalysed by uridine kinase: LMRG_01473.
- Uridine <=> Uracil. Uridine + Orthophosphate <=> Uracil + alpha-D-Ribose 1-phosphate (R01876, EC 2.4.2.2). Catalysed by pyrimidine-nucleoside phosphorylase: LMRG_01141.
- CMP => Cytidine. CMP + H2O <=> Cytidine + Orthophosphate (R00511, EC 3.1.3.5). Catalysed by 5'-nucleotidase: LMRG_02379.
- Cytidine => CMP. ATP + Cytidine <=> ADP + CMP (R00513, EC 2.7.1.48). Catalysed by uridine kinase: LMRG_01473.
- CMP <=> CDP. ATP + CMP <=> ADP + CDP (R00512, EC 2.7.4.25). Catalysed by CMP/dCMP kinase: LMRG_01086.
- Cytidine => CMP. GTP + Cytidine <=> GDP + CMP (R00517, EC 2.7.1.48). Catalysed by uridine kinase: LMRG_01473.
- Cytidine => Uridine. Cytidine + H2O <=> Uridine + Ammonia (R01878, EC 3.5.4.5). Catalysed by cytidine deaminase: LMRG_00915.
- Cytidine <=> Cytosine. Cytidine + Orthophosphate <=> Cytosine + alpha-D-Ribose 1-phosphate (R02296, EC 2.4.2.2). Catalysed by pyrimidine-nucleoside phosphorylase: LMRG_01141.
- dCMP => dUMP. dCMP + H2O <=> dUMP + Ammonia (R01663, EC 3.5.4.12). Catalysed by dCMP deaminase: LMRG_00936.
- dUMP => dUDP. ATP + dUMP <=> ADP + dUDP (R02098, EC 2.7.4.9). Catalysed by dTMP kinase: LMRG_02240.
- dUMP => Deoxyuridine. dUMP + H2O <=> Deoxyuridine + Orthophosphate (R02102, EC 3.1.3.5). Catalysed by 5'-nucleotidase: LMRG_02379.
- Deoxyuridine => dUMP. ATP + Deoxyuridine <=> ADP + dUMP (R02099, EC 2.7.1.21). Catalysed by thymidine kinase: LMRG_01703.
- dCMP => Deoxycytidine. dCMP + H2O <=> Deoxycytidine + Orthophosphate (R01664, EC 3.1.3.5). Catalysed by 5'-nucleotidase: LMRG_02379.
- dCMP <=> dCDP. ATP + dCMP <=> ADP + dCDP (R01665, EC 2.7.4.25). Catalysed by CMP/dCMP kinase: LMRG_01086.
- Deoxycytidine => Deoxyuridine. Deoxycytidine + H2O <=> Deoxyuridine + Ammonia (R02485, EC 3.5.4.5). Catalysed by cytidine deaminase: LMRG_00915.
- dTMP => Thymidine. dTMP + H2O <=> Thymidine + Orthophosphate (R01569, EC 3.1.3.5). Catalysed by 5'-nucleotidase: LMRG_02379.
- Thymidine => dTMP. ATP + Thymidine <=> ADP + dTMP (R01567, EC 2.7.1.21). Catalysed by thymidine kinase: LMRG_01703.
- Thymidine <=> Thymine. Thymidine + Orthophosphate <=> Thymine + 2-Deoxy-D-ribose 1-phosphate (R01570, EC 2.4.2.2). Catalysed by pyrimidine-nucleoside phosphorylase: LMRG_01141.
- Adenosine <=> Adenine. Adenosine + Orthophosphate <=> Adenine + alpha-D-Ribose 1-phosphate (R01561, EC 2.4.2.1). Catalysed by purine-nucleoside phosphorylase: LMRG_01100; purine-nucleoside phosphorylase: LMRG_01003.
- Xanthine => Xanthosine 5'-phosphate. Xanthosine 5'-phosphate + Diphosphate <=> Xanthine + 5-Phospho-alpha-D-ribose 1-diphosphate (R02142, EC 2.4.2.22, 2.4.2.8). Catalysed by xanthine phosphoribosyltransferase: LMRG_01032; bifunctional protein TilS/HprT: LMRG_02641.
- Xanthosine 5'-phosphate => Xanthosine. Xanthosine 5'-phosphate + H2O <=> Xanthosine + Orthophosphate (R02719, EC 3.1.3.5). Catalysed by 5'-nucleotidase: LMRG_02379.
- Xanthosine <=> Xanthine. Xanthosine + Orthophosphate <=> Xanthine + alpha-D-Ribose 1-phosphate (R02297, EC 2.4.2.1). Catalysed by purine-nucleoside phosphorylase: LMRG_01100; purine-nucleoside phosphorylase: LMRG_01003.
- ATP => dATP. ATP + Formate <=> dATP + CO2 + H2O (R11634, EC 1.1.98.6). Catalysed by ribonucleoside-triphosphate reductase (formate): LMRG_02596.
- GTP => dGTP. GTP + Formate <=> dGTP + CO2 + H2O (R11633, EC 1.1.98.6). Catalysed by ribonucleoside-triphosphate reductase (formate): LMRG_02596.
- UTP => dUTP. UTP + Formate <=> dUTP + CO2 + H2O (R11635, EC 1.1.98.6). Catalysed by ribonucleoside-triphosphate reductase (formate): LMRG_02596.
- CTP => dCTP. CTP + Formate <=> dCTP + CO2 + H2O (R11636, EC 1.1.98.6). Catalysed by ribonucleoside-triphosphate reductase (formate): LMRG_02596.
- XTP => Xanthosine 5'-phosphate. XTP + H2O <=> Xanthosine 5'-phosphate + Diphosphate (R02720, EC 3.6.1.66). Catalysed by XTP/dITP diphosphohydrolase: LMRG_00685.
- dIDP <=> dITP. ATP + dIDP <=> ADP + dITP (R03530, EC 2.7.4.6). Catalysed by nucleoside-diphosphate kinase: LMRG_01076.
- dITP => 2'-Deoxyinosine 5'-phosphate. dITP + H2O <=> 2'-Deoxyinosine 5'-phosphate + Diphosphate (R03531, EC 3.6.1.66). Catalysed by XTP/dITP diphosphohydrolase: LMRG_00685.
- 2'-Deoxyinosine 5'-phosphate => Deoxyinosine. 2'-Deoxyinosine 5'-phosphate + H2O <=> Deoxyinosine + Orthophosphate (R12958, EC 3.1.3.5). Catalysed by 5'-nucleotidase: LMRG_02379.
- Deoxyinosine <=> Hypoxanthine. Deoxyinosine + Orthophosphate <=> Hypoxanthine + 2-Deoxy-D-ribose 1-phosphate (R02748, EC 2.4.2.1). Catalysed by purine-nucleoside phosphorylase: LMRG_01100; purine-nucleoside phosphorylase: LMRG_01003.
- IDP <=> ITP. ATP + IDP <=> ADP + ITP (R00722, EC 2.7.4.6). Catalysed by nucleoside-diphosphate kinase: LMRG_01076.
- dAMP <=> dADP. ATP + dAMP <=> ADP + dADP (R01547, EC 2.7.4.3). Catalysed by adenylate kinase: LMRG_02155.
- dAMP => Deoxyadenosine. dAMP + H2O <=> Deoxyadenosine + Orthophosphate (R02088, EC 3.1.3.5). Catalysed by 5'-nucleotidase: LMRG_02379.
- Deoxyadenosine <=> Adenine. Deoxyadenosine + Orthophosphate <=> Adenine + 2-Deoxy-D-ribose 1-phosphate (R02557, EC 2.4.2.1). Catalysed by purine-nucleoside phosphorylase: LMRG_01100; purine-nucleoside phosphorylase: LMRG_01003.

[Modules complete in this genome]
- Adenine ribonucleotide biosynthesis, IMP => ADP,ATP (M00049)
- Guanine ribonucleotide biosynthesis, IMP => GDP,GTP (M00050)
- Pyrimidine ribonucleotide biosynthesis, UMP => UDP/UTP,CDP/CTP (M00052)
- Deoxyribonucleotide biosynthesis, ADP/GDP/CDP/UDP => dATP/dGTP/dCTP/dUTP (M00053)
- Pyrimidine deoxyribonucleotide biosynthesis, UDP => dTTP (M00938)
